AGORA2 Enterococcus faecalis SS 6: Tyrosine metabolism
Organism: Enterococcus faecalis SS 6
5 reactions and 7 genes.

- L-dopa + H+ → CO2 + Dopamine in the cytosol. 3-Hydroxy-L-Tyrosine Carboxy-Lyase (EC 4.1.1.28), encoded by 1158621.3.551.peg.
- NAD+ + Prephenate → 3-(4-hydroxyphenyl)pyruvate + CO2 + NADH in the cytosol. prephenate dehydrogenase (EC 1.3.1.12), encoded by 1158621.3.1455_15.peg.
- 2-Oxoglutarate + L-tyrosine ⇌ 3-(4-hydroxyphenyl)pyruvate + L-glutamate in the cytosol. Tyrosine Transaminase (EC 2.6.1.1, 2.6.1.5, 2.6.1.57, 2.6.1.9), encoded by 1158621.3.152_21.peg or 1158621.3.1590_18.peg or 1158621.3.2089_21.peg or 1158621.3.807_21.peg.
- NADP+ + Prephenate → 3-(4-hydroxyphenyl)pyruvate + CO2 + NADPH in the cytosol. PrephenateNADP+ oxidoreductase(decarboxylating) (EC 1.3.1.13), encoded by UCG_RS10890.
- H+ + L-tyrosine → CO2 + Tyramine in the cytosol. L-Tyrosine Carboxy-Lyase (EC 4.1.1.25, 4.1.1.28), encoded by 1158621.3.551.peg.